# Aminoacyl-tRNA biosynthesis - Caldicellulosiruptor acetigenus I77R1B
KEGG pathway cki00970
Organism: Caldicellulosiruptor acetigenus I77R1B (Prokaryotes > Bacteria > other Bacillota > Caldicellulosiruptor)
The steps and any description are KEGG's general ones. This genome's genes are matched to them by orthology.
Class: Genetic Information Processing > Translation

Reactions
* L-Tyrosine => L-Tyrosyl-tRNA(Tyr). ATP + L-Tyrosine + tRNA(Tyr) <=> AMP + Diphosphate + L-Tyrosyl-tRNA(Tyr) (R02918, EC 6.1.1.1). Catalysed by tyrosyl-tRNA synthetase: Calkr_0654.
* L-Alanine => L-Alanyl-tRNA. ATP + L-Alanine + tRNA(Ala) <=> AMP + Diphosphate + L-Alanyl-tRNA (R03038, EC 6.1.1.7). Catalysed by alanyl-tRNA synthetase: Calkr_1318.
* L-Arginine => L-Arginyl-tRNA(Arg). ATP + L-Arginine + tRNA(Arg) <=> AMP + Diphosphate + L-Arginyl-tRNA(Arg) (R03646, EC 6.1.1.19). Catalysed by arginyl-tRNA synthetase: Calkr_0529.
* L-Asparaginyl-tRNA(Asn) => L-Aspartyl-tRNA(Asn). L-Asparaginyl-tRNA(Asn) + L-Glutamate + Orthophosphate + ADP <=> L-Aspartyl-tRNA(Asn) + L-Glutamine + ATP + H2O (R04212, EC 6.3.5.6). Catalysed by aspartyl-tRNA(Asn)/glutamyl-tRNA(Gln) amidotransferase subunit A: Calkr_1952; aspartyl-tRNA(Asn)/glutamyl-tRNA(Gln) amidotransferase subunit B: Calkr_1951; aspartyl-tRNA(Asn)/glutamyl-tRNA(Gln) amidotransferase subunit C: Calkr_1953.
* L-Cysteine => L-Cysteinyl-tRNA(Cys). ATP + L-Cysteine + tRNA(Cys) <=> AMP + Diphosphate + L-Cysteinyl-tRNA(Cys) (R03650, EC 6.1.1.16). Catalysed by cysteinyl-tRNA synthetase: Calkr_2254.
* L-Glutamate => L-Glutamyl-tRNA(Gln). ATP + L-Glutamate + tRNA(Gln) <=> AMP + Diphosphate + L-Glutamyl-tRNA(Gln) (R03651, EC 6.1.1.24). Catalysed by nondiscriminating glutamyl-tRNA synthetase: Calkr_2256.
* Glutaminyl-tRNA => L-Glutamyl-tRNA(Gln). Glutaminyl-tRNA + L-Glutamate + Orthophosphate + ADP <=> L-Glutamyl-tRNA(Gln) + L-Glutamine + ATP + H2O (R03905, EC 6.3.5.7). Catalysed by aspartyl-tRNA(Asn)/glutamyl-tRNA(Gln) amidotransferase subunit A: Calkr_1952; aspartyl-tRNA(Asn)/glutamyl-tRNA(Gln) amidotransferase subunit B: Calkr_1951; aspartyl-tRNA(Asn)/glutamyl-tRNA(Gln) amidotransferase subunit C: Calkr_1953.
* Glycine => Glycyl-tRNA(Gly). ATP + Glycine + tRNA(Gly) <=> AMP + Diphosphate + Glycyl-tRNA(Gly) (R03654, EC 6.1.1.14). Catalysed by glycyl-tRNA synthetase: Calkr_1395.
* L-Histidine => L-Histidyl-tRNA(His). ATP + L-Histidine + tRNA(His) <=> AMP + Diphosphate + L-Histidyl-tRNA(His) (R03655, EC 6.1.1.21). Catalysed by histidyl-tRNA synthetase: Calkr_2009.
* L-Isoleucine => L-Isoleucyl-tRNA(Ile). ATP + L-Isoleucine + tRNA(Ile) <=> AMP + Diphosphate + L-Isoleucyl-tRNA(Ile) (R03656, EC 6.1.1.5). Catalysed by isoleucyl-tRNA synthetase: Calkr_1337.
* L-Leucine => L-Leucyl-tRNA. ATP + L-Leucine + tRNA(Leu) <=> AMP + Diphosphate + L-Leucyl-tRNA (R03657, EC 6.1.1.4). Catalysed by leucyl-tRNA synthetase: Calkr_1236.
* L-Lysine => L-Lysyl-tRNA. ATP + L-Lysine + tRNA(Lys) <=> AMP + Diphosphate + L-Lysyl-tRNA (R03658, EC 6.1.1.6). Catalysed by lysyl-tRNA synthetase, class II: Calkr_1523.
* L-Methionine => L-Methionyl-tRNA. ATP + L-Methionine + tRNA(Met) <=> AMP + Diphosphate + L-Methionyl-tRNA (R03659, EC 6.1.1.10). Catalysed by methionyl-tRNA synthetase: Calkr_0268.
* L-Methionyl-tRNA + 10-Formyltetrahydrofolate <=> Tetrahydrofolate + N-Formylmethionyl-tRNA (R03940, EC 2.1.2.9). Catalysed by methionyl-tRNA formyltransferase: Calkr_1029.
* L-Phenylalanine => L-Phenylalanyl-tRNA(Phe). ATP + L-Phenylalanine + tRNA(Phe) <=> AMP + Diphosphate + L-Phenylalanyl-tRNA(Phe) (R03660, EC 6.1.1.20). Catalysed by phenylalanyl-tRNA synthetase alpha chain: Calkr_1268; phenylalanyl-tRNA synthetase beta chain: Calkr_1269.
* L-Proline => L-Prolyl-tRNA(Pro). ATP + L-Proline + tRNA(Pro) <=> AMP + Diphosphate + L-Prolyl-tRNA(Pro) (R03661, EC 6.1.1.15). Catalysed by prolyl-tRNA synthetase: Calkr_2021.
* L-Serine => L-Seryl-tRNA(Ser). ATP + L-Serine + tRNA(Ser) <=> AMP + Diphosphate + L-Seryl-tRNA(Ser) (R03662, EC 6.1.1.11). Catalysed by seryl-tRNA synthetase: Calkr_0640.
* L-Threonine => L-Threonyl-tRNA(Thr). ATP + L-Threonine + tRNA(Thr) <=> AMP + Diphosphate + L-Threonyl-tRNA(Thr) (R03663, EC 6.1.1.3). Catalysed by threonyl-tRNA synthetase: Calkr_1911.
* L-Tryptophan => L-Tryptophanyl-tRNA(Trp). ATP + L-Tryptophan + tRNA(Trp) <=> AMP + Diphosphate + L-Tryptophanyl-tRNA(Trp) (R03664, EC 6.1.1.2). Catalysed by tryptophanyl-tRNA synthetase: Calkr_1920.
* L-Valine => L-Valyl-tRNA(Val). ATP + L-Valine + tRNA(Val) <=> AMP + Diphosphate + L-Valyl-tRNA(Val) (R03665, EC 6.1.1.9). Catalysed by valyl-tRNA synthetase: Calkr_1476.
* L-Aspartate => L-Aspartyl-tRNA(Asp). tRNA(Asp) + L-Aspartate + ATP <=> L-Aspartyl-tRNA(Asp) + Diphosphate + AMP (R05577, EC 6.1.1.12). Catalysed by aspartyl-tRNA synthetase: Calkr_2008.
* L-Glutamate => L-Glutamyl-tRNA(Glu). tRNA(Glu) + L-Glutamate + ATP <=> L-Glutamyl-tRNA(Glu) + Diphosphate + AMP (R05578, EC 6.1.1.17, 6.1.1.24). Catalysed by glutamyl-tRNA synthetase: Calkr_0915, Calkr_0946; nondiscriminating glutamyl-tRNA synthetase: Calkr_2256.
* L-Serine => L-Seryl-tRNA(Sec). ATP + L-Serine + tRNA(Sec) <=> AMP + Diphosphate + L-Seryl-tRNA(Sec) (R08218, EC 6.1.1.11). Catalysed by seryl-tRNA synthetase: Calkr_0640.

Other genes on the map
* Calkr_R0010: tRNA-Ala [K14218]
* Calkr_R0044: tRNA-Ala [K14218]
* Calkr_R0020: tRNA-Arg [K14219]
* Calkr_R0025: tRNA-Arg [K14219]
* Calkr_R0005: tRNA-Arg [K14219]
* Calkr_R0021: tRNA-Arg [K14219]
* Calkr_R0023: tRNA-Asn [K14220]
* Calkr_R0052: tRNA-Asp [K14221]
* Calkr_R0049: tRNA-Cys [K14222]
* Calkr_R0016: tRNA-Gln [K14223]
* Calkr_R0047: tRNA-Gln [K14223]
* Calkr_R0046: tRNA-Glu [K14224]
* Calkr_R0030: tRNA-Glu [K14224]
* Calkr_R0059: tRNA-Glu [K14224]
* Calkr_R0039: tRNA-Gly [K14225]
* Calkr_R0036: tRNA-Gly [K14225]
* Calkr_R0050: tRNA-Gly [K14225]
* Calkr_R0015: tRNA-His [K14226]
* Calkr_R0056: tRNA-His [K14226]
* Calkr_R0011: tRNA-Ile [K14227]
* Calkr_R0043: tRNA-Ile [K14227]
* Calkr_R0029: tRNA-Leu [K14228]
* Calkr_R0034: tRNA-Leu [K14228]
* Calkr_R0022: tRNA-Leu [K14228]
* Calkr_R0058: tRNA-Leu [K14228]
* Calkr_R0033: tRNA-Leu [K14228]
* Calkr_R0004: tRNA-Lys [K14229]
* Calkr_R0017: tRNA-Lys [K14229]
* Calkr_R0060: tRNA-Lys [K14229]
* Calkr_R0024: tRNA-Met [K14230]
* Calkr_R0032: tRNA-Met [K14230]
* Calkr_R0031: tRNA-Met [K14230]
* Calkr_R0051: tRNA-Phe [K14231]
* Calkr_R0054: tRNA-Pro [K14232]
* Calkr_R0001: tRNA-Pro [K14232]
* Calkr_R0038: tRNA-Pro [K14232]
* Calkr_R0014: tRNA-Ser [K14233]
* Calkr_R0037: tRNA-Ser [K14233]
* Calkr_R0055: tRNA-Ser [K14233]
* Calkr_R0019: tRNA-Ser [K14233]
* Calkr_R0003: tRNA-Thr [K14234]
* Calkr_R0035: tRNA-Thr [K14234]
* Calkr_R0027: tRNA-Thr [K14234]
* Calkr_R0018: tRNA-Trp [K14235]
* Calkr_R0002: tRNA-Tyr [K14236]
* Calkr_R0040: tRNA-Val [K14237]
* Calkr_R0053: tRNA-Val [K14237]

Compounds on the reference map, across all species
L-Glutamate; Glycine; L-Alanine; L-Lysine; L-Aspartate; L-Arginine; L-Glutamine; L-Serine; L-Methionine; L-Tryptophan; L-Phenylalanine; L-Tyrosine; L-Cysteine; Tetrahydrofolate; L-Leucine; L-Histidine; L-Proline; L-Asparagine; L-Valine; L-Threonine; 10-Formyltetrahydrofolate; L-Isoleucine; L-Alanyl-tRNA; O-Phospho-L-serine; L-Lysyl-tRNA; L-Leucyl-tRNA; L-Arginyl-tRNA(Arg); Glutaminyl-tRNA; Glycyl-tRNA(Gly); L-Methionyl-tRNA; L-Seryl-tRNA(Ser); L-Valyl-tRNA(Val); L-Prolyl-tRNA(Pro); L-Tyrosyl-tRNA(Tyr); L-Aspartyl-tRNA(Asp); L-Glutamyl-tRNA(Glu); L-Histidyl-tRNA(His); L-Threonyl-tRNA(Thr); L-Cysteinyl-tRNA(Cys); L-Isoleucyl-tRNA(Ile); N-Formylmethionyl-tRNA; L-Asparaginyl-tRNA(Asn); L-Phenylalanyl-tRNA(Phe); L-Tryptophanyl-tRNA(Trp); L-Glutamyl-tRNA(Gln); L-Aspartyl-tRNA(Asn); L-Seryl-tRNA(Sec); L-Selenocysteinyl-tRNA(Sec); L-Pyrrolysine; O-Phosphoseryl-tRNA(Sec); O-Phosphoseryl-tRNA(Cys); L-Pyrrolysyl-tRNA(Pyl)
